Steroid biosynthesis in Methylotenera mobilis (strain JLW8 / ATCC BAA-1282 / DSM 17540)
Subsystem of Path2Models BMID000000140785, a genome-scale metabolic model of Methylotenera mobilis (strain JLW8 / ATCC BAA-1282 / DSM 17540). It holds 3 reactions and 1 gene.
The model assigns no subsystems; reactions are grouped by the KEGG pathway of their KEGG reaction, so a group may be only a fragment of its pathway. Arrows are two-way because the pipeline did not curate directions.

1. farnesyl-diphosphate:farnesyl-diphosphate farnesyltransferase (MNXR59177_i), EC 2.5.1.-, 2.5.1.103, 2.5.1.21, 2.5.1.96
   2 Farnesyl diphosphate <-> diphosphate(3-) + presqualene diphosphate  (intracellular)
   Genes: MetaCyc_GHCF_1211_MONOMER
   KEGG R00702

2. presqualene-diphosphate diphosphate-lyase (reducing, squalene-forming) (MNXR8602_i), EC 1.3.1.-, 1.3.1.96, 2.5.1.21
   H(+) + presqualene diphosphate + NADPH <-> diphosphate(3-) + squalene + NADP(+)  (intracellular)
   Genes: MetaCyc_GHCF_1211_MONOMER
   KEGG R02872

3. squalene,NADPH:oxygen oxidoreductase (2,3-epoxidizing) (MNXR4898_i), EC 1.14.13.132, 1.14.99.7
   H(+) + squalene + dioxygen + NADPH <-> (S)-2,3-epoxysqualene + H2O + NADP(+)  (intracellular)
   KEGG R02874